AGORA2 Staphylococcus epidermidis VCU028: Vitamin A metabolism
Organism: Staphylococcus epidermidis VCU028
4 reactions and 8 genes.

- NAD+ + All-trans-Retinol <=> H+ + NADH + All-trans-Retinal in the cytosol. Retinol Dehydrogenase (All-Trans) (EC 1.1.1.1, 1.1.1.105), encoded by WP_001832329.1 or SEVCU028_RS02250 or WP_001829310.1 or WP_002468895.1 or SEVCU028_RS08025.
- All-trans-Retinol <=> 11-cis-retinol in the cytosol. Retinol Isomerase (11-Cis) (EC 5.2.1.7), encoded by tpiA.
- Palmitoyl-CoA (n-C16:0CoA) + 11-cis-retinol <=> 11-Cis-Retinyl-Palmitate + CoA in the cytosol. Long-Chain-Alcohol O-Fatty-Acyltransferase (EC 2.3.1.75, 2.3.1.76, 2.3.1.135), encoded by pta or SEVCU028_RS06410.
- Acyl coenzyme A + All-trans-Retinol <=> Retinyl Ester + CoA + H+ in the cytosol. Acyl-CoA:retinol O-acyltransferase, encoded by SEVCU028_RS06410 or pta.

Genes: pta, SEVCU028_RS06410, WP_001832329.1, SEVCU028_RS02250, WP_001829310.1, WP_002468895.1, SEVCU028_RS08025, tpiA